One subsystem of KBase model GCF_000195955.2, a genome-scale metabolic model of Mycobacterium tuberculosis H37Rv: 10 reactions and 15 genes.
The model file names no subsystems; reactions are grouped by the subsystem or pathway that their identifiers have in BiGG, VMH, KEGG or MetaCyc, so a group may be only a fragment of its pathway.

reaction | equation | compartment | EC | gene rule | PMID
ATP phosphohydrolase (glycerol-3-phosphate-importing) | H2O [cytosol] + ATP [cytosol] + Glycerol-3-phosphate [extracellular space] => ADP [cytosol] + Phosphate [cytosol] + H+ [cytosol] + Glycerol-3-phosphate [cytosol] | several | 3.6.3.20, 7.6.2.j | (ugpC [Rv2832c] and Rv2038c) or ugpB [Rv2833c] or ugpE [Rv2834c] or ugpA [Rv2835c] | -
L-arabinose transport via ABC system | H2O [cytosol] + ATP [cytosol] + L-Arabinose [extracellular space] => ADP [cytosol] + Phosphate [cytosol] + H+ [cytosol] + L-Arabinose [cytosol] | several | - | uspA [Rv2316] | -
ATP phosphohydrolase (disaccharide-importing) | H2O [cytosol] + ATP [cytosol] + Amylotriose [extracellular space] => ADP [cytosol] + Phosphate [cytosol] + H+ [cytosol] + Amylotriose [cytosol] | several | 3.6.3.18 | lpqY [Rv1235] and sugA [Rv1236] and sugB [Rv1237] and sugC [Rv1238] | -
Maltose-ABC transport | H2O [cytosol] + ATP [cytosol] + Maltose [extracellular space] => ADP [cytosol] + Phosphate [cytosol] + H+ [cytosol] + Maltose [cytosol] | several | 3.6.3.18, 3.6.3.19, 3.A.1.1.- | sugC [Rv1238] or uspA [Rv2316] or (sugA [Rv1236] and sugB [Rv1237] and lpqY [Rv1235]) | -
Glycine betaine transport via ABC system | H2O [cytosol] + ATP [cytosol] + BET [extracellular space] => ADP [cytosol] + Phosphate [cytosol] + H+ [cytosol] + BET [cytosol] | several | 3.A.1.12.- | proV [Rv3758c] or proX [Rv3759c] or proZ [Rv3756c] | -
nonpolar-amino-acid-transporting ATPase | H2O [cytosol] + ATP [cytosol] + L-Proline [extracellular space] => ADP [cytosol] + Phosphate [cytosol] + H+ [cytosol] + L-Proline [cytosol] | several | 3.6.3.22 | proV [Rv3758c] or proX [Rv3759c] | -
manganese transport in via proton symport | Mn2+ [extracellular space] + H+ [extracellular space] => Mn2+ [cytosol] + H+ [cytosol] | several | 2.A.55.-.- | mntH [Rv0924c] | -
maltohexaose transport via ABC system | H2O [cytosol] + ATP [cytosol] + Maltohexaose [extracellular space] => ADP [cytosol] + Phosphate [cytosol] + H+ [cytosol] + Maltohexaose [cytosol] | several | - | sugA [Rv1236] or sugB [Rv1237] or sugC [Rv1238] or lpqY [Rv1235] | -
ATP phosphohydrolase (polar-amino-acid-importing) | H2O [cytosol] + ATP [cytosol] + L-Glutamine [extracellular space] => ADP [cytosol] + Phosphate [cytosol] + L-Glutamine [cytosol] + H+ [cytosol] | several | 3.6.3.21, 7.4.2.1 | glnH [Rv0411c] | -
D-Glucose-ABC transport | H2O [cytosol] + ATP [cytosol] + D-Glucose [extracellular space] => ADP [cytosol] + Phosphate [cytosol] + D-Glucose [cytosol] + H+ [cytosol] | several | 7.5.2.- | uspA [Rv2316] | -

Genes: ugpC, Rv2038c, ugpB, ugpE, ugpA, uspA, lpqY, sugA, sugB, sugC, proV, proX, proZ, mntH, glnH

Subsystem: Transport, Inner Membrane